One subsystem of GCA_029023785.1 (dienerlab/2026_strain_course), a genome-scale metabolic model of an organism or community that the file does not name: 9 reactions and 2 genes.

reaction | equation | compartment | EC | gene rule | PMID
ATP:glycerol 3-phosphotransferase | ATP + Glycerol → H+ + ADP + Glycerol-3-phosphate | cytosol | 2.7.1.30 | CP118955_1_323 | -
glycerol-3-phosphate dehydrogenase (menaquinone 7) | Glycerol-3-phosphate + Menaquinone 7 → Glycerone-phosphate + mql7 | cytosol | 1.1.5.3 | CP118955_1_324 | -
sn-glycerol 3-phosphate:ubiquinone-8 oxidoreductase | Glycerol-3-phosphate + Ubiquinone-8 → Glycerone-phosphate + Ubiquinol-8 | cytosol | 1.1.5.3 | CP118955_1_324 | -
glycerol-3-phosphate dehydrogenase (menaquinone-8) | Glycerol-3-phosphate + Menaquinone 8 → Glycerone-phosphate + Menaquinol 8 | cytosol | 1.1.5.3 | CP118955_1_324 | -
anaerobic glycerol-3-phosphate dehydrogenase | Glycerol-3-phosphate + 2-Demethylmenaquinone 8 → Glycerone-phosphate + 2-Demethylmenaquinol 8 | cytosol | 1.1.5.3 | CP118955_1_324 | -
glycerol-3-phosphate dehydrogenase (methylmenaquinone 7) | Glycerol-3-phosphate + methylmenaquinone 7 → Glycerone-phosphate + methymenaquinol 7 | cytosol | 1.1.5.3 | CP118955_1_324 | -
sn-glycerol 3-phosphate:ubiquinone oxidoreductase | Glycerol-3-phosphate + Q → Glycerone-phosphate + QH2 | cytosol | 1.1.5.3 | CP118955_1_324 | -
sn-glycerol 3-phosphate:quinone oxidoreductase | Glycerol-3-phosphate + Chinone → Glycerone-phosphate + Quinol | cytosol | 1.1.5.3 | CP118955_1_324 | -
glycerol transport in/out via diffusion reversible | Glycerol [cytosol] ⇌ Glycerol [extracellular space] | several | - | - | -

Genes: CP118955_1_323, CP118955_1_324

Subsystem: glycerol degradation I